SRR9274694.asm1 (Gibbons-Lab/2021_microbiome_course_data): Oxidative Phosphorylation
Organism: an organism or community that the file does not name
24 reactions and 34 genes.
The model file names no subsystems; reactions are grouped by the subsystem or pathway that their identifiers have in BiGG, VMH, KEGG or MetaCyc, so a group may be only a fragment of its pathway.

1. ATP synthase (four protons for one ATP) (periplasm) (ATPS4rpp), EC 3.6.3.14
   ADP [cytosol] + 4 H+ [periplasm] + Phosphate [cytosol] <-> ATP [cytosol] + H2O [cytosol] + 3 H+ [cytosol]
   Genes: (k141_2640_12 and k141_2640_13) or (k141_2640_13 and k141_2640_20) or (k141_2640_13 and k141_2640_17 and k141_2640_20)

2. Calcium transport via ABC system (CA2abc), EC 3.6.3.8
   ATP [cytosol] + Calcium [extracellular space] + H2O [cytosol] -> ADP [cytosol] + Calcium [cytosol] + H+ [cytosol] + Phosphate [cytosol]
   Genes: k141_722_20

3. Cytochrome oxidase bd (ubiquinol-8: 2 protons) (CYTBD)
   2 H+ [cytosol] + 0.5 O2 [cytosol] + Ubiquinol-8 [cytosol] -> H2O [cytosol] + 2 H+ [extracellular space] + Ubiquinone-8 [cytosol]
   Genes: k141_105_126

4. Cytochrome oxidase bd (ubiquinol-8: 2 protons) (periplasm) (CYTBDpp)
   2 H+ [cytosol] + 0.5 O2 [cytosol] + Ubiquinol-8 [cytosol] -> H2O [cytosol] + 2 H+ [periplasm] + Ubiquinone-8 [cytosol]
   Genes: k141_105_126

5. Hydrogenase (ubiquinone-8: 2 protons) (periplasm) (HYD1pp)
   Hydrogen [cytosol] + 2 H+ [cytosol] + Ubiquinone-8 [cytosol] -> 2 H+ [periplasm] + Ubiquinol-8 [cytosol]
   Genes: k141_1444_50

6. L-Lactate dehydrogenase (ubiquinone) (L_LACD2), EC 1.1.2.3
   L-Lactate + Ubiquinone-8 -> Pyruvate + Ubiquinol-8  (cytosol)
   Genes: k141_346_47

7. Pyruvate oxidase (POX)
   H2O + Pyruvate + Ubiquinone-8 -> Acetate + CO2 + Ubiquinol-8  (cytosol)
   Genes: k141_1635_20

8. NADH dehydrogenase (ubiquinone-8 & 3 protons) (periplasm) (NADH16pp), EC 1.6.5.3
   4 H+ [cytosol] + Nicotinamide adenine dinucleotide - reduced [cytosol] + Ubiquinone-8 [cytosol] -> 3 H+ [periplasm] + Nicotinamide adenine dinucleotide [cytosol] + Ubiquinol-8 [cytosol]
   Genes: (k141_1444_49 and k141_1444_50 and k141_1444_51 and k141_1444_52 and k141_1444_54 and k141_1444_56 and k141_163_57) or (k141_1444_49 and k141_1444_50 and k141_1444_51 and k141_1444_52 and k141_1444_54 and k141_1444_56 and k141_1444_58 and k141_163_57) or (k141_1444_49 and k141_1444_50 and k141_1444_51 and k141_1444_54 and k141_1444_55 and k141_1444_56 and k141_1444_58 and k141_163_55 and k141_163_57)

9. NADH dehydrogenase (demethylmenaquinone-8 & 3 protons) (periplasm) (NADH18pp), EC 1.6.5.3
   2-Demethylmenaquinone 8 [cytosol] + 4 H+ [cytosol] + Nicotinamide adenine dinucleotide - reduced [cytosol] -> 2-Demethylmenaquinol 8 [cytosol] + 3 H+ [periplasm] + Nicotinamide adenine dinucleotide [cytosol]
   Genes: (k141_1444_49 and k141_1444_50 and k141_1444_51 and k141_1444_52 and k141_1444_54 and k141_1444_56 and k141_163_57) or (k141_1444_49 and k141_1444_50 and k141_1444_51 and k141_1444_52 and k141_1444_54 and k141_1444_56 and k141_1444_58 and k141_163_57)

10. NADH dehydrogenase (ubiquinone-8 ) (NADH5)
   H+ + Nicotinamide adenine dinucleotide - reduced + Ubiquinone-8 -> Nicotinamide adenine dinucleotide + Ubiquinol-8  (cytosol)
   Genes: k141_1444_58 or k141_211_188 or (k141_1444_50 and k141_1444_51 and k141_1444_52 and k141_1444_54 and k141_1444_56 and k141_1444_57 and k141_163_55 and k141_163_57)

11. NADH dehydrogenase (demethylmenaquinone-8 & 0 protons) (NADH9)
   2-Demethylmenaquinone 8 + H+ + Nicotinamide adenine dinucleotide - reduced -> 2-Demethylmenaquinol 8 + Nicotinamide adenine dinucleotide  (cytosol)
   Genes: k141_211_188 or (k141_1444_49 and k141_1444_50 and k141_1444_51 and k141_1444_52 and k141_1444_54 and k141_1444_56 and k141_163_57) or (k141_1444_50 and k141_1444_51 and k141_1444_52 and k141_1444_54 and k141_1444_56 and k141_1444_57 and k141_163_55 and k141_163_57)

12. NAD transhydrogenase (NADTRHD), EC 1.6.1.1, 1.6.1.2, 1.6.1.3
   Nicotinamide adenine dinucleotide + Nicotinamide adenine dinucleotide phosphate - reduced -> Nicotinamide adenine dinucleotide - reduced + Nicotinamide adenine dinucleotide phosphate  (cytosol)
   Genes: k141_211_193 or k141_97_3

13. Nitrite Reductase (NADH) (NTRIR2x), EC 1.7.1.15, 1.7.1.4
   5 H+ + 3 Nicotinamide adenine dinucleotide - reduced + Nitrite -> 2 H2O + 3 Nicotinamide adenine dinucleotide + Ammonium  (cytosol)
   Genes: k141_722_71

14. Polyphosphate kinase (PPK)
   ATP + Phosphate -> ADP + Diphosphate  (cytosol)
   Genes: k141_1925_95

15. Polyphosphate kinase (PPK2)
   ATP + Diphosphate -> ADP + Inorganic triphosphate  (cytosol)
   Genes: k141_1925_95

16. Quinol monooxygenase (Ubiquinol-8) (QMO2)
   2 O2 + Ubiquinol-8 -> 2 H+ + 2 Superoxide anion + Ubiquinone-8  (cytosol)

17. Succinate dehyrdogenase (SUCD4)
   Flavin adenine dinucleotide reduced + Ubiquinone-8 -> Flavin adenine dinucleotide oxidized + Ubiquinol-8  (cytosol)
   Genes: k141_1635_8

18. Succinate dehydrogenase (irreversible) (SUCDi)
   Ubiquinone-8 + Succinate -> Fumarate + Ubiquinol-8  (cytosol)
   Genes: k141_695_18 or (k141_2782_16 and k141_695_18)

19. NAD(P) transhydrogenase (periplasm) (THD2pp), EC 1.6.1.1
   2 H+ [periplasm] + Nicotinamide adenine dinucleotide - reduced [cytosol] + Nicotinamide adenine dinucleotide phosphate [cytosol] -> 2 H+ [cytosol] + Nicotinamide adenine dinucleotide [cytosol] + Nicotinamide adenine dinucleotide phosphate - reduced [cytosol]
   Genes: k141_97_3

20. Thioredoxin reductase (NADPH) (TRDR), EC 1.6.4.5, 1.8.1.9
   H+ + Nicotinamide adenine dinucleotide phosphate - reduced + Oxidized thioredoxin -> Nicotinamide adenine dinucleotide phosphate + Reduced thioredoxin  (cytosol)
   Genes: k141_1130_74 or k141_1626_10 or k141_1665_27 or k141_207_50 or k141_961_5 or (k141_1130_74 and k141_207_50) or (k141_1665_27 and k141_207_50)

21. Cytochrome oxidase bd (menaquinol-8: 2 protons) (periplasm) (CYTBD2pp)
   2 H+ [cytosol] + Menaquinol 8 [cytosol] + 0.5 O2 [cytosol] -> H2O [cytosol] + 2 H+ [periplasm] + Menaquinone 8 [cytosol]
   Genes: k141_105_126 or (k141_103_29 and k141_105_126 and k141_1925_50)

22. L-Lactate dehydrogenase (menaquinone) (L_LACD3), EC 1.1.2.3
   L-Lactate + Menaquinone 8 -> Menaquinol 8 + Pyruvate  (cytosol)
   Genes: k141_346_47

23. NADH dehydrogenase (menaquinone-8 & 0 protons) (NADH10)
   H+ + Menaquinone 8 + Nicotinamide adenine dinucleotide - reduced -> Menaquinol 8 + Nicotinamide adenine dinucleotide  (cytosol)
   Genes: k141_211_188 or (k141_1444_49 and k141_1444_50 and k141_1444_51 and k141_1444_52 and k141_1444_54 and k141_1444_56 and k141_163_57) or (k141_1444_50 and k141_1444_51 and k141_1444_52 and k141_1444_54 and k141_1444_56 and k141_1444_57 and k141_163_55 and k141_163_57)

24. NADH dehydrogenase (menaquinone-8 & 3 protons) (periplasm) (NADH17pp), EC 1.6.5.3
   4 H+ [cytosol] + Menaquinone 8 [cytosol] + Nicotinamide adenine dinucleotide - reduced [cytosol] -> 3 H+ [periplasm] + Menaquinol 8 [cytosol] + Nicotinamide adenine dinucleotide [cytosol]
   Genes: (k141_1444_49 and k141_1444_50 and k141_1444_51 and k141_1444_52 and k141_1444_54 and k141_1444_56 and k141_163_57) or (k141_1444_49 and k141_1444_50 and k141_1444_51 and k141_1444_52 and k141_1444_54 and k141_1444_56 and k141_1444_58 and k141_163_57)

Genes: k141_2640_12, k141_2640_13, k141_2640_20, k141_2640_17, k141_722_20, k141_105_126, k141_103_29, k141_1925_50, k141_1444_50, k141_346_47, k141_211_188, k141_1444_49, k141_1444_51, k141_1444_52, k141_1444_54, k141_1444_56, k141_163_57, k141_1444_57, k141_163_55, k141_1444_58, k141_1444_55, k141_211_193, k141_97_3, k141_722_71, k141_1635_20, k141_1925_95, k141_1635_8, k141_695_18, k141_2782_16, k141_1130_74, k141_1626_10, k141_1665_27, k141_207_50, k141_961_5